Beta oxidation of phytanic acid (peroxisomal) in Homo sapiens
Subsystem of Generic genome-scale metabolic model of Homo sapiens (lalith747/se23ucab012-imat-metabolic-pipeline), a genome-scale metabolic model of Homo sapiens. It holds 20 reactions and 14 genes.

reaction | equation | compartment | EC | gene rule | PMID
Phytanate:CoA ligase (AMP-forming) | ATP + CoA + (3R)-phytanic acid -> AMP + (3R)-phytanoyl-CoA + PPi | cytosol | 6.2.1.24, 6.2.1.3 | SLC27A2 | 11356164, 11356164
Phytanate:CoA ligase (AMP-forming) | ATP + CoA + (3R)-phytanic acid -> AMP + (3R)-phytanoyl-CoA + PPi | peroxisome | 6.2.1.24 | SLC27A2 | 11356164, 11356164, 10198260, 11591435
phytanoyl-CoA, 2-oxoglutarate:oxygen oxidoreductase (2-hydroxylating) | AKG + O2 + (3R)-phytanoyl-CoA -> (3R)-2-hydroxyphytanoyl-CoA + CO2 + succinate | peroxisome | 1.14.11.18 | PHYH | 8954107, 8954107, 16186124, 11555634
2-hydroxyacyl-CoA lyase ((3R)-2-hydroxyphytanoyl-CoA) | (3R)-2-hydroxyphytanoyl-CoA -> formyl-CoA + (2R)-pristanal | peroxisome | 4.1.-.- | HACL1 | 10468558, 10468558, 9166898
phytanoyl-CoA 2-hydroxylase ((2R)-pristanal) | H2O + NAD+ + (2R)-pristanal -> (2R)-pristanic acid + 2 H+ + NADH | peroxisome | 1.14.11.18 | PHYH | 9662422, 9662422, 11356164, 11356164
solute carrier ((2R)-pristanic acid) | (2R)-pristanic acid + ATP + CoA -> (2R)-pristanoyl-CoA + AMP + PPi | peroxisome | 6.2.1.- | SLC27A2 | 11356164, 11356164, 10198260
alpha-methylacyl-CoA racemase ((2R)-pristanoyl-CoA) | (2R)-pristanoyl-CoA <-> (2S)-pristanoyl-CoA | peroxisome | 5.1.99.4 | AMACR | 11060344, 11060359, 7649182
acyl-CoA oxidase ((2S)-pristanoyl-CoA) | (2S)-pristanoyl-CoA + FAD -> FADH2 + trans-2,3-dehydropristanoyl-CoA | peroxisome | 1.3.3.6 | ACOX3 or ACOX1 | 11356164, 9271077, 11356164, 8387517, 8943006, 15599942
enoyl-CoA hydratase (trans-2,3-dehydropristanoyl-CoA) | H2O + trans-2,3-dehydropristanoyl-CoA -> 3-hydroxypristanoyl-CoA | peroxisome | 4.2.1.17 | HADHA and EHHADH and ECI1 and ECI2 | 11060359, 16385454, 8902629, 9089413
3-hydroxyacyl-CoA dehydrogenase (3-hydroxypristanoyl-CoA) | 3-hydroxypristanoyl-CoA + NAD+ -> 3-ketopristanoyl-CoA + H+ + NADH | peroxisome | 1.1.1.35, 1.1.1.211 | ACAA1 and EHHADH and HSD17B4 | 11060359, 16385454, 8902629, 9089413
propanoyl-CoA C-acyltransferase (3-ketopristanoyl-CoA) | 3-ketopristanoyl-CoA + CoA -> 4,8,12-trimethyltridecanoyl-CoA + propanoyl-CoA | peroxisome | 2.3.1.176 | ACAA1 and MYO5B | 10706581, 16685654
acyl-CoA oxidase (4,8,12-trimethyltridecanoyl-CoA) | 4,8,12-trimethyltridecanoyl-CoA + FAD -> (4R,8R,12R)-trimethyl-(2E)-tridecenoyl-CoA + FADH2 | peroxisome | 1.3.3.6 | ACOX3 or ACOX2 | 11356164, 9271077, 11356164, 9271077, 9469587
enoyl-CoA hydratase ((4R,8R,12R)-trimethyl-(2E)-tridecenoyl-CoA) | (4R,8R,12R)-trimethyl-(2E)-tridecenoyl-CoA + H2O -> 3(R)-hydroxy-(4R,8R,12R)-trimethyl-tridecanoyl-CoA | peroxisome | 4.2.1.17 | HADHA and EHHADH and ECI1 and ECI2 | 11060359, 11060359
3-hydroxyacyl-CoA dehydrogenase | 3(R)-hydroxy-(4R,8R,12R)-trimethyl-tridecanoyl-CoA + NAD+ -> 3-oxo-(4R,8R,12R)-trimethyl-tridecanoyl-CoA + H+ + NADH | peroxisome | 1.1.1.35, 1.1.1.211 | ACAA1 and EHHADH and HSD17B4 | 11060359, 11060359
acetyl-CoA C-acyltransferase (3-oxo-(4R,8R,12R)-trimethyl-tridecanoyl-CoA) | 3-oxo-(4R,8R,12R)-trimethyl-tridecanoyl-CoA + CoA -> (2R,6R,10R)-trimethyl-hendecanoyl-CoA + acetyl-CoA | peroxisome | 2.3.1.16 | ACAA1 and MYO5B | 11060359, 11060359
alpha-methylacyl-CoA racemase ((2R,6R,10R)-trimethyl-hendecanoyl-CoA) | (2R,6R,10R)-trimethyl-hendecanoyl-CoA -> (2S,6R,10R)-trimethyl-hendecanoyl-CoA | peroxisome | 5.1.99.4 | AMACR | 11060359, 11060359
acyl-CoA oxidase ((2S,6R,10R)-trimethyl-hendecanoyl-CoA) | (2S,6R,10R)-trimethyl-hendecanoyl-CoA + FAD -> (2S,6R,10R)-trimethyl-(2E)-hendecenoyl-CoA + FADH2 | peroxisome | 1.3.3.6 | ACOX3 or ACOX1 | 11356164, 9271077, 11356164, 9271077
enoyl-CoA hydratase ((2S,6R,10R)-trimethyl-(2E)-hendecenoyl-CoA) | (2S,6R,10R)-trimethyl-(2E)-hendecenoyl-CoA + H2O -> 3(R)-hydroxy-(2S,6R,10)-trimethyl-hendecanoyl-CoA | peroxisome | 4.2.1.17 | HADHA and EHHADH and ECI1 and ECI2 | 11060359, 11060359
3-hydroxyacyl-CoA dehydrogenase | 3(R)-hydroxy-(2S,6R,10)-trimethyl-hendecanoyl-CoA + NAD+ -> 3-oxo-(2S,6R,10R)-trimethyl-hendecanoyl-CoA + H+ + NADH | peroxisome | 1.1.1.35, 1.1.1.211 | ACAA1 and EHHADH and HSD17B4 | 11060359, 11060359
propanoyl-CoA C-acyltransferase (3-oxo-(2S,6R,10R)-trimethyl-hendecanoyl-CoA) | 3-oxo-(2S,6R,10R)-trimethyl-hendecanoyl-CoA + CoA -> 4(R),8-dimethyl-nonanoyl-CoA + propanoyl-CoA | peroxisome | 2.3.1.176 | ACAA1 and MYO5B | 11060359, 11060359

Genes: SLC27A2, PHYH, HACL1, AMACR, ACOX3, ACOX1, HADHA, EHHADH, ECI1, ECI2, ACAA1, HSD17B4, MYO5B, ACOX2